PWY-8279 in an organism or community that the file does not name
Subsystem of GCA_013304445.1 (dienerlab/2026_strain_course), a genome-scale metabolic model of an organism or community that the file does not name. It holds 106 reactions and 5 genes.

reaction | equation | compartment | EC | gene rule | PMID
rxn00873_c0: Butanoate:CoA ligase (AMP-forming) | ATP + CoA + Butyrate => PPi + H+ + AMP + Butyryl-CoA | cytosol | 6.2.1.2, 6.2.1.3 | - | -
rxn00947_c0: Palmitate:CoA ligase (AMP-forming) | ATP + CoA + Palmitate => PPi + H+ + AMP + Palmitoyl-CoA | cytosol | 6.2.1.2, 6.2.1.3 | - | -
rxn05247_c0: FACOAL140(ISO) | ATP + CoA + fa1 => PPi + AMP + fa1coa | cytosol | 6.2.1.2, 6.2.1.3 | - | -
rxn05248_c0: FACOAL150(anteiso) | ATP + CoA + fa4 => PPi + AMP + fa4coa | cytosol | 6.2.1.2, 6.2.1.3 | - | -
rxn05249_c0: FACOAL150(ISO) | ATP + CoA + fa3 => PPi + AMP + fa3coa | cytosol | 6.2.1.2, 6.2.1.3 | - | -
rxn05250_c0: FACOAL160(ISO) | ATP + CoA + fa6 => PPi + AMP + fa6coa | cytosol | 6.2.1.2, 6.2.1.3 | - | -
rxn05251_c0: FACOAL170(anteiso) | ATP + CoA + fa12 => PPi + AMP + fa12coa | cytosol | 6.2.1.2, 6.2.1.3 | - | -
rxn05252_c0: FACOAL170(ISO) | ATP + CoA + fa11 => PPi + AMP + fa11coa | cytosol | 6.2.1.2, 6.2.1.3 | - | -
rxn05329_c0: (3R)-3-Hydroxybutanoyl-[acyl-carrier-protein] hydro-lyase | (R)-3-Hydroxybutanoyl-[acyl-carrier protein] => H2O + But-2-enoyl-[acyl-carrier protein] | cytosol | 4.2.1.59 | - | -
rxn07981_c0: 3-hydroxyacyl-[acyl-carrier-protein] dehydratase (n-C4:0) | (R)-3-Hydroxyacyl-[acyl-carrier protein] <=> H2O + But-2-enoyl-[acyl-carrier protein] | cytosol | 4.2.1.59 | - | -
rxn05330_c0: (3R)-3-Hydroxybutanoyl-[acyl-carrier-protein] hydro-lyase | D-3-Hydroxyhexanoyl-[acp] <=> H2O + (2E)-Hexenoyl-[acp] | cytosol | 2.3.1.85, 2.3.1.86 | JAAITA010000004_1_145 | -
rxn05357_c0: Hexanoyl-[acyl-carrier protein]:oxoacyl- and enoyl-reducing and thioester-hydrolysing) | H+ + NADPH + (2E)-Hexenoyl-[acp] => NADP + Hexanoyl-ACP | cytosol | 2.3.1.85, 2.3.1.86 | JAAITA010000004_1_145 | -
rxn05350_c0: hexanoyl-[acyl-carrier protein]:malonyl-[acyl-carrier-protein] C-acyltransferase (decarboxylating) | H+ + Hexanoyl-ACP + Malonyl-acyl-carrierprotein- => CO2 + 3-oxooctanoyl-acp + ACP | cytosol | 2.3.1.179, 2.3.1.41 | JAAITA010000001_1_273 or JAAITA010000001_1_295 or JAAITA010000004_1_145 | -
rxn05341_c0: (3R)-3-Hydroxyoctanoyl-[acyl-carrier-protein]:NADP+ oxidoreductase | NADP + (R)-3-Hydroxyoctanoyl-[acyl-carrier protein] <=> H+ + NADPH + 3-oxooctanoyl-acp | cytosol | 2.3.1.85, 2.3.1.86 | JAAITA010000004_1_145 | -
rxn05332_c0: (3R)-3-Hydroxypalmitoyl-[acyl-carrier-protein] hydro-lyase | R-3-hydroxypalmitoyl-acyl-carrierprotein- <=> H2O + (2E)-Hexadecenoyl-[acp] | cytosol | 2.3.1.85, 2.3.1.86 | JAAITA010000004_1_145 | -
rxn05354_c0: Hexadecanoyl-[acyl-carrier protein:malonyl-CoA C-acyltransferase(decarboxylating, oxoacyl- and enoyl-reducing and thioester-hydrolysing) | H+ + NADPH + (2E)-Hexadecenoyl-[acp] => NADP + hexadecanoyl-acp | cytosol | 2.3.1.85, 2.3.1.86 | JAAITA010000004_1_145 | -
rxn05334_c0: (3R)-3-Hydroxybutanoyl-[acyl-carrier-protein] hydro-lyase | (R)-3-Hydroxyoctanoyl-[acyl-carrier protein] => H2O + (2E)-Octenoyl-[acp] | cytosol | 2.3.1.85, 2.3.1.86 | JAAITA010000004_1_145 | -
rxn05352_c0: Octanoyl-[acyl-carrier protein]:malonyl-CoA C-acyltransferase(decarboxylating, oxoacyl- and enoyl-reducing and thioester-hydrolysing) | H+ + NADPH + (2E)-Octenoyl-[acp] => NADP + Octanoyl-ACP | cytosol | 2.3.1.85, 2.3.1.86 | JAAITA010000004_1_145 | -
rxn05343_c0: Octanoyl-[acyl-carrier protein]:malonyl-[acyl-carrier-protein] C-acyltransferase (decarboxylating) | H+ + Octanoyl-ACP + Malonyl-acyl-carrierprotein- => CO2 + 3-oxodecanoyl-acp + ACP | cytosol | 2.3.1.179, 2.3.1.41 | JAAITA010000001_1_273 or JAAITA010000001_1_295 or JAAITA010000004_1_145 | -
rxn05338_c0: (3R)-3-Hydroxydecanoyl-[acyl-carrier-protein]:NADP+ oxidoreductase | H+ + NADPH + 3-oxodecanoyl-acp => NADP + (R)-3-Hydroxydecanoyl-[acyl-carrier protein] | cytosol | 2.3.1.85, 2.3.1.86 | JAAITA010000004_1_145 | -
rxn05333_c0: (3R)-3-Hydroxybutanoyl-[acyl-carrier-protein] hydro-lyase | (R)-3-Hydroxydecanoyl-[acyl-carrier protein] <=> H2O + (2E)-Decenoyl-[acp] | cytosol | 2.3.1.85, 2.3.1.86 | JAAITA010000004_1_145 | -
rxn05356_c0: Decanoyl-[acyl-carrier protein]:malonyl-CoA C-acyltransferase(decarboxylating, oxoacyl- and enoyl-reducing and thioester-hydrolysing) | H+ + NADPH + (2E)-Decenoyl-[acp] => NADP + Decanoyl-ACP | cytosol | 2.3.1.85, 2.3.1.86 | JAAITA010000004_1_145 | -
rxn05348_c0: Decanoyl-[acyl-carrier protein]:malonyl-[acyl-carrier-protein] C-acyltransferase (decarboxylating) | H+ + Decanoyl-ACP + Malonyl-acyl-carrierprotein- => CO2 + 3-oxododecanoyl-acp + ACP | cytosol | 2.3.1.179, 2.3.1.41 | JAAITA010000001_1_273 or JAAITA010000001_1_295 or JAAITA010000004_1_145 | -
rxn05340_c0: (3R)-3-Hydroxydodecanoyl-[acyl-carrier-protein]:NADP+ oxidoreductase | NADP + D-3-Hydroxydodecanoyl-[acp] <=> H+ + NADPH + 3-oxododecanoyl-acp | cytosol | 2.3.1.85, 2.3.1.86 | JAAITA010000004_1_145 | -
rxn08433_c0: fatty-acyl-ACP hydrolase | H2O + Decanoyl-ACP => H+ + ACP + Decanoate | cytosol | 3.1.2.14 | - | -
rxn09453_c0: fatty-acid--CoA ligase (decanoate), peroxisomal | ATP + CoA + Decanoate => PPi + H+ + AMP + Decanoyl-CoA | cytosol | 6.2.1.2, 6.2.1.3 | - | -
rxn08438_c0: fatty-acyl-ACP hydrolase | H2O + Octanoyl-ACP => H+ + ACP + octanoate | cytosol | 3.1.2.14 | - | -
rxn09444_c0: octanoyl-CoA ligase | ATP + CoA + octanoate => PPi + H+ + AMP + Octanoyl-CoA | cytosol | 6.2.1.2, 6.2.1.3 | - | -
rxn05335_c0: (3R)-3-Hydroxypalmitoyl-[acyl-carrier-protein] hydro-lyase | HMA <=> H2O + (2E)-Tetradecenoyl-[acp] | cytosol | 2.3.1.85, 2.3.1.86 | JAAITA010000004_1_145 | -
rxn05351_c0: Tetradecanoyl-[acyl-carrier protein]:malonyl-CoA C-acyltransferase(decarboxylating, oxoacyl- and enoyl-reducing and thioester-hydrolysing) | H+ + NADPH + (2E)-Tetradecenoyl-[acp] => NADP + Myristoyl-ACP | cytosol | 2.3.1.85, 2.3.1.86 | JAAITA010000004_1_145 | -
rxn05344_c0: Tetradecanoyl-[acyl-carrier protein]:malonyl-[acyl-carrier-protein] C-acyltransferase (decarboxylating) | H+ + Myristoyl-ACP + Malonyl-acyl-carrierprotein- => CO2 + 3-oxohexadecanoyl-acp + ACP | cytosol | 2.3.1.179, 2.3.1.41 | JAAITA010000001_1_273 or JAAITA010000001_1_295 or JAAITA010000004_1_145 | -
rxn05336_c0: (3R)-3-Hydroxypalmitoyl-[acyl-carrier-protein]:NADP+ oxidoreductase | NADP + R-3-hydroxypalmitoyl-acyl-carrierprotein- <=> H+ + NADPH + 3-oxohexadecanoyl-acp | cytosol | 2.3.1.85, 2.3.1.86 | JAAITA010000004_1_145 | -
rxn08434_c0: fatty-acyl-ACP hydrolase | H2O + Myristoyl-ACP => H+ + ACP + Myristic acid | cytosol | 3.1.2.14 | - | -
rxn05736_c0: acyl-coenzyme A ligase | ATP + CoA + Myristic acid => PPi + H+ + AMP + Myristoyl-CoA | cytosol | 6.2.1.2, 6.2.1.3 | - | -
rxn05337_c0: (3R)-3-Hydroxyhexanoyl-[acyl-carrier-protein]:NADP+ oxidoreductase | NADP + D-3-Hydroxyhexanoyl-[acp] <=> H+ + NADPH + 3-Oxohexanoyl-[acp] | cytosol | 2.3.1.85, 2.3.1.86 | JAAITA010000004_1_145 | -
rxn05339_c0: (3R)-3-Hydroxybutanoyl-[acyl-carrier protein]:NADP+ oxidoreductase | NADP + (R)-3-Hydroxybutanoyl-[acyl-carrier protein] <=> H+ + NADPH + Acetoacetyl-ACP | cytosol | 2.3.1.85, 2.3.1.86 | JAAITA010000004_1_145 | -
rxn05342_c0: (3R)-3-Hydroxytetradecanoyl-[acyl-carrier-protein]:NADP+ oxidoreductase | NADP + HMA <=> H+ + NADPH + 3-oxotetradecanoyl-acp | cytosol | 2.3.1.85, 2.3.1.86 | JAAITA010000004_1_145 | -
rxn05346_c0: butyryl-[acyl-carrier protein]:malonyl-[acyl-carrier-protein] C-acyltransferase (decarboxylating) | H+ + Butyryl-ACP + Malonyl-acyl-carrierprotein- => CO2 + 3-Oxohexanoyl-[acp] + ACP | cytosol | 2.3.1.179, 2.3.1.41 | JAAITA010000001_1_273 or JAAITA010000001_1_295 or JAAITA010000004_1_145 | -
rxn05347_c0: Acyl-[acyl-carrier-protein]:malonyl-[acyl-carrier-protein] C-acyltransferase (decarboxylating) | H+ + Malonyl-acyl-carrierprotein- + Acetyl-ACP => CO2 + Acetoacetyl-ACP + ACP | cytosol | 2.3.1.179, 2.3.1.41 | JAAITA010000001_1_273 or JAAITA010000001_1_295 or JAAITA010000004_1_145 | -
rxn05355_c0: Dodecanoyl-[acyl-carrier protein]: malonyl-CoA C-acyltransferase(decarboxylating, oxoacyl- and enoyl-reducing and thioester-hydrolysing) | H+ + NADPH + (2E)-Dodecenoyl-[acp] => NADP + Dodecanoyl-ACP | cytosol | 2.3.1.85, 2.3.1.86 | JAAITA010000004_1_145 | -
rxn05345_c0: dodecanoyl-[acyl-carrier-protein]:malonyl-[acyl-carrier-protein] C-acyltransferase (decarboxylating) | H+ + Dodecanoyl-ACP + Malonyl-acyl-carrierprotein- => CO2 + 3-oxotetradecanoyl-acp + ACP | cytosol | 2.3.1.179, 2.3.1.41 | JAAITA010000001_1_273 or JAAITA010000001_1_295 or JAAITA010000004_1_145 | -
rxn06556_c0: Dodecanoyl-[acyl-carrier-protein] hydrolase | H2O + Dodecanoyl-ACP => H+ + ACP + ddca | cytosol | 3.1.2.21 | JAAITA010000001_1_204 or JAAITA010000001_1_286 | -
rxn09452_c0: acyl-coenzyme A ligase | ATP + CoA + ddca => PPi + H+ + AMP + Lauroyl-CoA | cytosol | 6.2.1.2, 6.2.1.3 | - | -
rxn05360_c0: 4-methyl-3-oxo-hexanoyl-ACP:NADP+ oxidoreductase | H+ + NADPH + 4-methyl-3-oxo-hexanoyl-ACP <=> NADP + 4-methyl-3-hydroxy-hexanoyl-ACP | cytosol | 1.1.1.100 | - | -
rxn05364_c0: 6-methyl-3-oxo-octanoyl-ACP:NADP+ oxidoreductase | H+ + NADPH + 6-methyl-3-oxo-octanoyl-ACP <=> NADP + 6-methyl-3-hydroxy-octanoyl-ACP | cytosol | 1.1.1.100 | - | -
rxn05368_c0: 8-methyl-3-oxo-decanoyl-ACP:NADP+ oxidoreductase | H+ + NADPH + 8-methyl-3-oxo-decanoyl-ACP <=> NADP + 8-methyl-3-hydroxy-decanoyl-ACP | cytosol | 1.1.1.100 | - | -
rxn05372_c0: 10-methyl-3-oxo-dodecanoyl-ACP:NADP+ oxidoreductase | H+ + NADPH + 10-methyl-3-oxo-dodecanoyl-ACP <=> NADP + 10-methyl-3-hydroxy-dodecanoyl-ACP | cytosol | 1.1.1.100 | - | -
rxn05376_c0: 12-methyl-3-oxo-tetra-decanoyl-ACP:NADP+ oxidoreductase | H+ + NADPH + 12-methyl-3-oxo-tetra-decanoyl-ACP <=> NADP + 12-methyl-3-hydroxy-tetra-decanoyl-ACP | cytosol | 1.1.1.100 | - | -
rxn05380_c0: 14-methyl-3-oxo-hexa-decanoyl-ACP:NADP+ oxidoreductase | H+ + NADPH + 14-methyl-3-oxo-hexa-decanoyl-ACP <=> NADP + 14-methyl-3-hydroxy-hexa-decanoyl-ACP | cytosol | 1.1.1.100 | - | -
rxn05385_c0: 5-methyl-3-oxo-hexanoyl-ACP:NADP+ oxidoreductase | H+ + NADPH + 5-methyl-3-oxo-hexanoyl-ACP <=> NADP + 5-methyl-3-hydroxy-hexanoyl-ACP | cytosol | 1.1.1.100 | - | -
rxn05389_c0: 7-methyl-3-oxo-octanoyl-ACP:NADP+ oxidoreductase | H+ + NADPH + 7-methyl-3-oxo-octanoyl-ACP <=> NADP + 7-methyl-3-hydroxy-octanoyl-ACP | cytosol | 1.1.1.100 | - | -
rxn05393_c0: 9-methyl-3-oxo-decanoyl-ACP:NADP+ oxidoreductase | H+ + NADPH + 9-methyl-3-oxo-decanoyl-ACP <=> NADP + 9-methyl-3-hydroxy-decanoyl-ACP | cytosol | 1.1.1.100 | - | -
rxn05397_c0: 11-methyl-3-oxo-dodecanoyl-ACP:NADP+ oxidoreductase | H+ + NADPH + 11-methyl-3-oxo-dodecanoyl-ACP <=> NADP + 11-methyl-3-hydroxy-dodecanoyl-ACP | cytosol | 1.1.1.100 | - | -
rxn05401_c0: 13-methyl-3-oxo-tetra-decanoyl-ACP:NADP+ oxidoreductase | H+ + NADPH + 13-methyl-3-oxo-tetra-decanoyl-ACP <=> NADP + 13-methyl-3-hydroxy-tetra-decanoyl-ACP | cytosol | 1.1.1.100 | - | -
rxn05405_c0: 15-methyl-3-oxo-hexa-decanoyl-ACP:NADP+ oxidoreductase | H+ + NADPH + 15-methyl-3-oxo-hexa-decanoyl-ACP <=> NADP + 15-methyl-3-hydroxy-hexa-decanoyl-ACP | cytosol | 1.1.1.100 | - | -
rxn05410_c0: 4-methyl-3-oxo-pentanoyl-ACP:NADP+ oxidoreductase | H+ + NADPH + 4-methyl-3-oxo-pentanoyl-ACP <=> NADP + 4-methyl-3-hydroxy-pentanoyl-ACP | cytosol | 1.1.1.100 | - | -
rxn05414_c0: 6-methyl-3-oxo-heptanoyl-ACP:NADP+ oxidoreductase | H+ + NADPH + 6-methyl-3-oxo-heptanoyl-ACP <=> NADP + 6-methyl-3-hydroxy-heptanoyl-ACP | cytosol | 1.1.1.100 | - | -
rxn05418_c0: 8-methyl-3-oxo-nonanoyl-ACP:NADP+ oxidoreductase | H+ + NADPH + 8-methyl-3-oxo-nonanoyl-ACP <=> NADP + 8-methyl-3-hydroxy-nonanoyl-ACP | cytosol | 1.1.1.100 | - | -
rxn05422_c0: 10-methyl-3-oxo-undecanoyl-ACP:NADP+ oxidoreductase | H+ + NADPH + 10-methyl-3-oxo-undecanoyl-ACP <=> NADP + 10-methyl-3-hydroxy-undecanoyl-ACP | cytosol | 1.1.1.100 | - | -
rxn05426_c0: 12-methyl-3-oxo-tridecanoyl-ACP:NADP+ oxidoreductase | H+ + NADPH + 12-methyl-3-oxo-tridecanoyl-ACP <=> NADP + 12-methyl-3-hydroxy-tridecanoyl-ACP | cytosol | 1.1.1.100 | - | -
rxn05430_c0: 14-methyl-3-oxo-pentadecanoyl-ACP:NADP+ oxidoreductase | H+ + NADPH + 14-methyl-3-oxo-pentadecanoyl-ACP <=> NADP + 14-methyl-3-hydroxy-pentadecanoyl-ACP | cytosol | 1.1.1.100 | - | -
rxn05461_c0: 3-Hydroxyoctodecanoyl-ACP:NADP+ oxidoreductase | H+ + NADPH + 3-Oxooctodecanoyl-ACP <=> NADP + 3-Hydroxyoctodecanoyl-ACP | cytosol | 1.1.1.100 | - | -
rxn06698_c0: (3R)-3-Hydroxypalmitoyl-[acyl-carrier protein] hydro-lyase | R-3-hydroxypalmitoyl-acyl-carrierprotein- <=> H2O + 2-Hexadecenoyl-[acyl-carrier protein] | cytosol | 4.2.1.59 | - | -
rxn07997_c0: 3-oxoacyl-[acyl-carrier-protein] synthase (n-C12:1) | H+ + Malonyl-acyl-carrierprotein- + cis-dec-3-enoyl-[acyl-carrier protein] => CO2 + ACP + 3-oxo-cis-dodec-5-enoyl-[acyl-carrier protein] | cytosol | 2.3.1.179, 2.3.1.41 | JAAITA010000001_1_295 | -
rxn07987_c0: 3-oxoacyl-[acyl-carrier-protein] reductase (n-C12:1) | H+ + NADPH + 3-oxo-cis-dodec-5-enoyl-[acyl-carrier protein] <=> NADP + (R)-3-hydroxy-cis-dodec-5-enoyl-[acyl-carrier protein] | cytosol | 1.1.1.100 | - | -
rxn07976_c0: 3-hydroxyacyl-[acyl-carrier-protein] dehydratase (n-C12:1) | (R)-3-hydroxy-cis-dodec-5-enoyl-[acyl-carrier protein] => H2O + trans-3-cis-5-dodecenoyl-[acyl-carrier protein] | cytosol | 4.2.1.59 | - | -
rxn07998_c0: 3-oxoacyl-[acyl-carrier-protein] synthase (n-C14:1) | H+ + Malonyl-acyl-carrierprotein- + cis-dodec-5-enoyl-[acyl-carrier protein] => CO2 + ACP + 3-oxo-cis-myristol-7-eoyl-[acyl-carrier protein] | cytosol | 2.3.1.179, 2.3.1.41 | JAAITA010000001_1_295 | -
rxn07989_c0: 3-oxoacyl-[acyl-carrier-protein] reductase (n-C14:1) | H+ + NADPH + 3-oxo-cis-myristol-7-eoyl-[acyl-carrier protein] <=> NADP + (R)-3-hydroxy-cis-myristol-7-eoyl-[acyl-carrier protein] | cytosol | 1.1.1.100 | - | -
rxn07977_c0: 3-hydroxyacyl-[acyl-carrier-protein] dehydratase (n-C14:1) | (R)-3-hydroxy-cis-myristol-7-eoyl-[acyl-carrier protein] => H2O + trans-3-cis-7-myristoleoyl-[acyl-carrier protein] | cytosol | 4.2.1.59 | - | -
rxn08000_c0: 3-oxoacyl-[acyl-carrier-protein] synthase (n-C16:1) | H+ + Malonyl-acyl-carrierprotein- + Tetradecenoyl-ACP => CO2 + ACP + 3-oxo-cis-palm-9-eoyl-[acyl-carrier protein] | cytosol | 2.3.1.179, 2.3.1.41 | JAAITA010000001_1_295 | -
rxn07991_c0: 3-oxoacyl-[acyl-carrier-protein] reductase (n-C16:1) | H+ + NADPH + 3-oxo-cis-palm-9-eoyl-[acyl-carrier protein] <=> NADP + (R)-3-hydroxy-cis-palm-9-eoyl-[acyl-carrier protein] | cytosol | 1.1.1.100 | - | -
rxn07978_c0: 3-hydroxyacyl-[acyl-carrier-protein] dehydratase (n-C16:1) | (R)-3-hydroxy-cis-palm-9-eoyl-[acyl-carrier protein] => H2O + trans-3-cis-9-palmitoleoyl-[acyl-carrier protein] | cytosol | 4.2.1.59 | - | -
rxn08001_c0: 3-oxoacyl-[acyl-carrier-protein] synthase (n-C18:0) | H+ + Malonyl-acyl-carrierprotein- + Palmitoyl-ACP => CO2 + ACP + 3-Oxooctadecanoyl-[acyl-carrier protein] | cytosol | 2.3.1.179, 2.3.1.41 | JAAITA010000001_1_295 | -
rxn07992_c0: 3-oxoacyl-[acyl-carrier-protein] reductase (n-C18:0) | H+ + NADPH + 3-Oxooctadecanoyl-[acyl-carrier protein] <=> NADP + R-3-Hydroxyoctadecanoyl-acyl-carrierprotein- | cytosol | 1.1.1.100 | - | -
rxn07979_c0: 3-hydroxyacyl-[acyl-carrier-protein] dehydratase (n-C18:0) | R-3-Hydroxyoctadecanoyl-acyl-carrierprotein- => H2O + trans-octadec-2-enoyl-[acyl-carrier protein] | cytosol | 4.2.1.59 | - | -
rxn08002_c0: 3-oxoacyl-[acyl-carrier-protein] synthase (n-C18:1) | H+ + Malonyl-acyl-carrierprotein- + Hexadecenoyl-ACP => CO2 + ACP + 3-oxo-cis-vacc-11-enoyl-[acyl-carrier protein] | cytosol | 2.3.1.179, 2.3.1.41 | JAAITA010000001_1_295 | -
rxn07993_c0: 3-oxoacyl-[acyl-carrier-protein] reductase (n-C18:1) | H+ + NADPH + 3-oxo-cis-vacc-11-enoyl-[acyl-carrier protein] <=> NADP + (R)-3-hydroxy-cis-vacc-11-enoyl-[acyl-carrier protein] | cytosol | 1.1.1.100 | - | -
rxn07980_c0: 3-hydroxyacyl-[acyl-carrier-protein] dehydratase (n-C18:1) | (R)-3-hydroxy-cis-vacc-11-enoyl-[acyl-carrier protein] => H2O + trans-3-cis-11-vacceoyl-[acyl-carrier protein] | cytosol | 4.2.1.59 | - | -
rxn08448_c0: fatty-acid-CoA ligase (decanoate transport via vectoral Co-A coupling) | ATP [cytosol] + CoA [cytosol] + H+ [extracellular space] + Decanoate [extracellular space] => PPi [cytosol] + 2 H+ [cytosol] + AMP [cytosol] + Decanoyl-CoA [cytosol] | several | 6.2.1.2, 6.2.1.3 | - | -
rxn08449_c0: fatty-acid-CoA ligase (dodecanoate transport via vectoral Co-A coupling) | ATP [cytosol] + CoA [cytosol] + H+ [extracellular space] + ddca [extracellular space] => PPi [cytosol] + 2 H+ [cytosol] + AMP [cytosol] + Lauroyl-CoA [cytosol] | several | 6.2.1.2, 6.2.1.3 | - | -
rxn08450_c0: fatty-acid-CoA ligase (tetradecanoate transport via vectoral Co-A coupling) | ATP [cytosol] + CoA [cytosol] + H+ [extracellular space] + Myristic acid [extracellular space] => PPi [cytosol] + 2 H+ [cytosol] + AMP [cytosol] + Myristoyl-CoA [cytosol] | several | 6.2.1.2, 6.2.1.3 | - | -
rxn08451_c0: fatty-acid-CoA ligase (tetradecenoate transport via vectoral Co-A coupling) | ATP [cytosol] + CoA [cytosol] + H+ [extracellular space] + tetradecenoate [extracellular space] => PPi [cytosol] + H+ [cytosol] + AMP [cytosol] + Tetradecenoyl-CoA [cytosol] | several | 6.2.1.2, 6.2.1.3 | - | -
rxn08452_c0: fatty-acid-CoA ligase (hexadecanoate transport via vectoral Co-A coupling) | ATP [cytosol] + CoA [cytosol] + H+ [extracellular space] + Palmitate [extracellular space] => PPi [cytosol] + 2 H+ [cytosol] + AMP [cytosol] + Palmitoyl-CoA [cytosol] | several | 6.2.1.2, 6.2.1.3 | - | -
rxn08453_c0: fatty-acid-CoA ligase (hexadecenoate transport via vectoral Co-A coupling) | ATP [cytosol] + CoA [cytosol] + H+ [extracellular space] + hexadecenoate [extracellular space] => PPi [cytosol] + H+ [cytosol] + AMP [cytosol] + Hexadecenoyl-CoA [cytosol] | several | 6.2.1.2, 6.2.1.3 | - | -
rxn08454_c0: fatty-acid-CoA ligase (octadecanoate transport via vectoral Co-A coupling) | ATP [cytosol] + CoA [cytosol] + H+ [extracellular space] + ocdca [extracellular space] => PPi [cytosol] + 2 H+ [cytosol] + AMP [cytosol] + strcoa [cytosol] | several | 6.2.1.2, 6.2.1.3 | - | -
rxn08455_c0: fatty-acid-CoA ligase (octadecenoate transport via vectoral Co-A coupling) | ATP [cytosol] + CoA [cytosol] + H+ [extracellular space] + octadecenoate [extracellular space] => PPi [cytosol] + H+ [cytosol] + AMP [cytosol] + Octadecenoyl-CoA [cytosol] | several | 6.2.1.2, 6.2.1.3 | - | -
rxn08456_c0: fatty-acid-CoA ligase (hexanoate transport via vectoral Co-A coupling) | ATP [cytosol] + CoA [cytosol] + H+ [extracellular space] + Hexanoate [extracellular space] => PPi [cytosol] + 2 H+ [cytosol] + AMP [cytosol] + Hexanoyl-CoA [cytosol] | several | 6.2.1.2, 6.2.1.3 | - | -
rxn08457_c0: fatty-acid-CoA ligase (octanoate transport via vectoral Co-A coupling) | ATP [cytosol] + CoA [cytosol] + H+ [extracellular space] + octanoate [extracellular space] => PPi [cytosol] + 2 H+ [cytosol] + AMP [cytosol] + Octanoyl-CoA [cytosol] | several | 6.2.1.2, 6.2.1.3 | - | -
rxn09447_c0: fatty-acid--CoA ligase (octadecynoate) | ATP + CoA + octadecynoate => PPi + AMP + Octadecynoyl-CoA | cytosol | 6.2.1.2, 6.2.1.3 | - | -
rxn09456_c0: fatty-acyl-ACP hydrolase | H2O + Octadecanoyl-ACP => H+ + ACP + ocdca | cytosol | 3.1.2.14 | - | -
rxn09449_c0: acyl-coenzyme A ligase | ATP + CoA + ocdca => PPi + H+ + AMP + strcoa | cytosol | 6.2.1.2, 6.2.1.3 | - | -
rxn10019_c0: fatty-acid--CoA ligase (Iso-C16:1) | ATP + CoA + Fatty acid (Iso-C16:1) <=> PPi + H+ + AMP + Iso-C16:1 CoA | cytosol | 6.2.1.2, 6.2.1.3 | - | -
rxn10020_c0: fatty-acid--CoA ligase (anteiso-C17:1) | ATP + CoA + Fatty acid (Anteiso-C17:1) <=> PPi + H+ + AMP + Anteiso-C17:1 CoA | cytosol | 6.2.1.2, 6.2.1.3 | - | -
rxn10021_c0: fatty-acid--CoA ligase (Iso-C17:1) | ATP + CoA + Fatty acid (Iso-C17:1) <=> PPi + H+ + AMP + Iso-C17:1 CoA | cytosol | 6.2.1.2, 6.2.1.3 | - | -
rxn10404_c0: fatty-acid--CoA ligase (Iso-C14:0) | ATP + CoA + fa1 => PPi + AMP + Iso-C14:0 CoA | cytosol | 6.2.1.2, 6.2.1.3 | - | -
rxn10405_c0: fatty-acid--CoA ligase (anteiso-C15:0) | ATP + CoA + fa4 => PPi + AMP + Anteiso-C15:0 CoA | cytosol | 6.2.1.2, 6.2.1.3 | - | -
rxn10406_c0: fatty-acid--CoA ligase (Iso-C15:0) | ATP + CoA + fa3 => PPi + AMP + Iso-C15:0 CoA | cytosol | 6.2.1.2, 6.2.1.3 | - | -
rxn10407_c0: fatty-acid--CoA ligase (Iso-C16:0) | ATP + CoA + fa6 => PPi + AMP + Iso-C16:0 CoA | cytosol | 6.2.1.2, 6.2.1.3 | - | -
rxn10409_c0: fatty-acid--CoA ligase (Iso-C17:0) | ATP + CoA + fa11 => PPi + AMP + Iso-C17:0 CoA | cytosol | 6.2.1.2, 6.2.1.3 | - | -
rxn12282_c0: acyl coa transferase (c18:1(c9)) | ATP + CoA + Oleate => PPi + H+ + AMP + cis-octadec-9-enoyl-coa | cytosol | 6.2.1.2, 6.2.1.3 | - | -
rxn13667_c0: b-ketoacyl synthetase (Iso-C14:0) | 12 H+ + 8 NADPH + 4 Malonyl-acyl-carrierprotein- + Iso-C6:0 ACP => 4 H2O + 4 CO2 + 8 NADP + 4 ACP + Iso-C14:0 ACP | cytosol | 2.3.1.179, 2.3.1.41 | JAAITA010000001_1_295 | -
rxn13668_c0: b-ketoacyl synthetase (Iso-C15:0) | 12 H+ + 8 NADPH + 4 Malonyl-acyl-carrierprotein- + Iso-C7:0 ACP => 4 H2O + 4 CO2 + 8 NADP + 4 ACP + iso-C15:0 ACP | cytosol | 2.3.1.179, 2.3.1.41 | JAAITA010000001_1_295 | -
rxn13669_c0: b-ketoacyl synthetase (C15:0) | 15 H+ + 10 NADPH + 5 Malonyl-acyl-carrierprotein- + Fatty Acid (n-C5:0 ACP) => 5 H2O + 5 CO2 + 10 NADP + 5 ACP + pentadecanoyl-ACP (n-C15:0ACP) | cytosol | 2.3.1.179, 2.3.1.41 | JAAITA010000001_1_295 | -
rxn13671_c0: b-ketoacyl synthetase (Iso-C16:0) | 15 H+ + 10 NADPH + 5 Malonyl-acyl-carrierprotein- + Iso-C6:0 ACP => 5 H2O + 5 CO2 + 10 NADP + 5 ACP + Iso-C16:0 ACP | cytosol | 2.3.1.179, 2.3.1.41 | JAAITA010000001_1_295 | -
rxn13673_c0: b-ketoacyl synthetase (C17:0) | 18 H+ + 12 NADPH + 6 Malonyl-acyl-carrierprotein- + Fatty Acid (n-C5:0 ACP) => 6 H2O + 6 CO2 + 12 NADP + 6 ACP + heptadecanoyl-ACP (n-C17:0ACP) | cytosol | 2.3.1.179, 2.3.1.41 | JAAITA010000001_1_295 | -
rxn34724_c0: RXN-9548 | H2O + Stearoyl-[acyl-carrier protein] => H+ + ACP + ocdca | cytosol | 3.1.2.14 | - | -

Genes: JAAITA010000004_1_145, JAAITA010000001_1_273, JAAITA010000001_1_295, JAAITA010000001_1_204, JAAITA010000001_1_286